Pathway: Biosynthesis of amino acids - Helicobacter cetorum MIT 00-7128
KEGG pathway hce01230
Organism: Helicobacter cetorum MIT 00-7128 (Prokaryotes > Bacteria > Campylobacterota > Helicobacter)
Genes are placed on KEGG's reference pathway by orthology. The organism may not use every step.
Class: Pathway map

This map presents a modular architecture of the biosynthesis pathways of twenty amino acids, which may be viewed as consisting of the core part and its extensions. The core part is the KEGG module for conversion of three-carbon compounds from glyceraldehyde-3P to pyruvate, together with the pathways around serine and glycine. This KEGG module is the most conserved one in the KEGG MODULE database and is found in almost all the completely sequenced genomes. The extensions are the pathways containing the reaction modules RM001, RM033, RM032, and RM002 for biosynthesis of branched-chain amino acids (left) and basic amino acids (bottom), and the pathways for biosynthesis of histidine and aromatic amino acids (top right). It is interesting to note that the so-called essential amino acids that cannot be synthesized in human and other organisms generally appear in these extensions. Furthermore, the bottom extension of basic amino acids appears to be most divergent containing multiple pathways for lysine biosynthesis and multiple gene sets for arginine biosynthesis.

Shikimate pathway, phosphoenolpyruvate + erythrose-4P => chorismate (module M00022, complete in this genome):
1) Phosphoenolpyruvate + D-Erythrose 4-phosphate => 2-Dehydro-3-deoxy-D-arabino-heptonate 7-phosphate. Phosphoenolpyruvate + D-Erythrose 4-phosphate + H2O <=> 2-Dehydro-3-deoxy-D-arabino-heptonate 7-phosphate + Orthophosphate (R01826, EC 2.5.1.54). Catalysed by 3-deoxy-7-phosphoheptulonate synthase: HCW_02610.
2) 2-Dehydro-3-deoxy-D-arabino-heptonate 7-phosphate => 3-Dehydroquinate. 2-Dehydro-3-deoxy-D-arabino-heptonate 7-phosphate <=> 3-Dehydroquinate + Orthophosphate (R03083, EC 4.2.3.4). Catalysed by 3-dehydroquinate synthase: aroB (HCW_05615).
3) 3-Dehydroquinate => 3-Dehydroshikimate. 3-Dehydroquinate <=> 3-Dehydroshikimate + H2O (R03084, EC 4.2.1.10). Catalysed by 3-dehydroquinate dehydratase II: HCW_03575.
4) 3-Dehydroshikimate => Shikimate. Shikimate + NADP+ <=> 3-Dehydroshikimate + NADPH + H+ (R02413, EC 1.1.1.25). Catalysed by shikimate dehydrogenase: aroE (HCW_02195).
5) Shikimate => Shikimate 3-phosphate. ATP + Shikimate <=> ADP + Shikimate 3-phosphate (R02412, EC 2.7.1.71). Catalysed by shikimate kinase: aroK (HCW_02955).
6) Shikimate 3-phosphate => 5-O-(1-Carboxyvinyl)-3-phosphoshikimate. Phosphoenolpyruvate + Shikimate 3-phosphate <=> Orthophosphate + 5-O-(1-Carboxyvinyl)-3-phosphoshikimate (R03460, EC 2.5.1.19). Catalysed by 3-phosphoshikimate 1-carboxyvinyltransferase: HCW_07885.
7) 5-O-(1-Carboxyvinyl)-3-phosphoshikimate => Chorismate. 5-O-(1-Carboxyvinyl)-3-phosphoshikimate <=> Chorismate + Orthophosphate (R01714, EC 4.2.3.5). Catalysed by chorismate synthase: HCW_05715.

Tryptophan biosynthesis, chorismate => tryptophan (module M00023, complete in this genome):
1) Chorismate => Anthranilate. Chorismate + Ammonia <=> Anthranilate + Pyruvate + H2O (R00985, EC 4.1.3.27). Catalysed by anthranilate synthase component I: HCW_02000; anthranilate synthase component II: HCW_01995. Alternatively: Chorismate + L-Glutamine <=> Anthranilate + Pyruvate + L-Glutamate (R00986, EC 4.1.3.27). Catalysed by anthranilate synthase component I: HCW_02000; anthranilate synthase component II: HCW_01995.
2) Anthranilate => N-(5-Phospho-D-ribosyl)anthranilate. N-(5-Phospho-D-ribosyl)anthranilate + Diphosphate <=> Anthranilate + 5-Phospho-alpha-D-ribose 1-diphosphate (R01073, EC 2.4.2.18). Catalysed by anthranilate phosphoribosyltransferase: trpD (HCW_01990).
3) N-(5-Phospho-D-ribosyl)anthranilate <=> 1-(2-Carboxyphenylamino)-1-deoxy-D-ribulose 5-phosphate (R03509, EC 5.3.1.24). Catalysed by indole-3-glycerol phosphate synthase / phosphoribosylanthranilate isomerase: HCW_01985.
4) 1-(2-Carboxyphenylamino)-1-deoxy-D-ribulose 5-phosphate => Indoleglycerol phosphate. 1-(2-Carboxyphenylamino)-1-deoxy-D-ribulose 5-phosphate <=> Indoleglycerol phosphate + CO2 + H2O (R03508, EC 4.1.1.48). Catalysed by indole-3-glycerol phosphate synthase: HCW_05005; indole-3-glycerol phosphate synthase / phosphoribosylanthranilate isomerase: HCW_01985.
5) Indoleglycerol phosphate => L-Tryptophan. L-Serine + Indoleglycerol phosphate <=> L-Tryptophan + D-Glyceraldehyde 3-phosphate + H2O (R02722, EC 4.2.1.20). Catalysed by tryptophan synthase alpha chain: trpA (HCW_01975); tryptophan synthase beta chain: HCW_01980.

Threonine biosynthesis, aspartate => homoserine => threonine (module M00018, complete in this genome):
1) L-Aspartate => 4-Phospho-L-aspartate. ATP + L-Aspartate <=> ADP + 4-Phospho-L-aspartate (R00480, EC 2.7.2.4). Catalysed by aspartate kinase: HCW_02640.
2) 4-Phospho-L-aspartate => L-Aspartate 4-semialdehyde. L-Aspartate 4-semialdehyde + Orthophosphate + NADP+ <=> 4-Phospho-L-aspartate + NADPH + H+ (R02291, EC 1.2.1.11). Catalysed by aspartate-semialdehyde dehydrogenase: HCW_07595.
3) L-Aspartate 4-semialdehyde => L-Homoserine. L-Homoserine + NAD+ <=> L-Aspartate 4-semialdehyde + NADH + H+ (R01773, EC 1.1.1.3). Catalysed by homoserine dehydrogenase: HCW_06525. Alternatively: L-Homoserine + NADP+ <=> L-Aspartate 4-semialdehyde + NADPH + H+ (R01775, EC 1.1.1.3). Catalysed by homoserine dehydrogenase: HCW_06525.
4) L-Homoserine => O-Phospho-L-homoserine. ATP + L-Homoserine <=> ADP + O-Phospho-L-homoserine (R01771, EC 2.7.1.39). Catalysed by homoserine kinase: HCW_03500.
5) O-Phospho-L-homoserine => L-Threonine. O-Phospho-L-homoserine + H2O <=> L-Threonine + Orthophosphate (R01466, EC 4.2.3.1). Catalysed by threonine synthase: HCW_02300.

Pentose phosphate pathway, non-oxidative phase, fructose-6P => ribose-5P (module M00007, complete in this genome):
1) D-Fructose 6-phosphate + D-Glyceraldehyde 3-phosphate <=> D-Erythrose 4-phosphate + D-Xylulose 5-phosphate (R01067, EC 2.2.1.1). Catalysed by transketolase: HCW_06830.
2) D-Erythrose 4-phosphate + D-Fructose 6-phosphate <=> Sedoheptulose 7-phosphate + D-Glyceraldehyde 3-phosphate. Sedoheptulose 7-phosphate + D-Glyceraldehyde 3-phosphate <=> D-Erythrose 4-phosphate + D-Fructose 6-phosphate (R08575, EC 2.2.1.2). Catalysed by transaldolase: HCW_01480.
3) Sedoheptulose 7-phosphate + D-Glyceraldehyde 3-phosphate <=> D-Ribose 5-phosphate + D-Xylulose 5-phosphate (R01641, EC 2.2.1.1). Catalysed by transketolase: HCW_06830.
4) D-Xylulose 5-phosphate <=> D-Ribulose 5-phosphate. D-Ribulose 5-phosphate <=> D-Xylulose 5-phosphate (R01529, EC 5.1.3.1). Catalysed by ribulose-phosphate 3-epimerase: HCW_01035.
5) D-Ribulose 5-phosphate <=> D-Ribose 5-phosphate. D-Ribose 5-phosphate <=> D-Ribulose 5-phosphate (R01056, EC 5.3.1.6). Catalysed by ribose 5-phosphate isomerase B: HCW_06270.

Citrate cycle, first carbon oxidation, oxaloacetate => 2-oxoglutarate (module M00010, complete in this genome):
1) Oxaloacetate + Acetyl-CoA => Citrate. Citrate + CoA <=> Acetyl-CoA + H2O + Oxaloacetate (R00351, EC 2.3.3.1). Catalysed by citrate synthase: gltA (HCW_00245).
2) Citrate => Isocitrate. Citrate <=> cis-Aconitate + H2O (R01325, EC 4.2.1.3). Catalysed by aconitate hydratase 2 / 2-methylisocitrate dehydratase: HCW_06900. Then: Isocitrate <=> cis-Aconitate + H2O (R01900, EC 4.2.1.3). Catalysed by aconitate hydratase 2 / 2-methylisocitrate dehydratase: HCW_06900. Alternatively: Citrate <=> Isocitrate (R01324, EC 4.2.1.3). Catalysed by aconitate hydratase 2 / 2-methylisocitrate dehydratase: HCW_06900.
3) Isocitrate => 2-Oxoglutarate. Isocitrate + NADP+ <=> Oxalosuccinate + NADPH + H+ (R01899, EC 1.1.1.42). Catalysed by isocitrate dehydrogenase: HCW_00235. Then: Oxalosuccinate <=> 2-Oxoglutarate + CO2 (R00268, EC 1.1.1.42). Catalysed by isocitrate dehydrogenase: HCW_00235. Alternatively: Isocitrate + NADP+ <=> 2-Oxoglutarate + CO2 + NADPH + H+ (R00267, EC 1.1.1.42). Catalysed by isocitrate dehydrogenase: HCW_00235.

Cysteine biosynthesis, serine => cysteine (module M00021, complete in this genome):
1) L-Serine => O-Acetyl-L-serine. L-Serine + Acetyl-CoA <=> O-Acetyl-L-serine + CoA (R00586, EC 2.3.1.30). Catalysed by serine O-acetyltransferase: HCW_02530.
2) O-Acetyl-L-serine + Hydrogen sulfide => L-Cysteine. O-Acetyl-L-serine + Hydrogen sulfide <=> L-Cysteine + Acetate (R00897, EC 2.5.1.47). Catalysed by cysteine synthase: HCW_02525.

Lysine biosynthesis, succinyl-DAP pathway, aspartate => lysine (module M00016, partly present):
1) L-Aspartate => 4-Phospho-L-aspartate. Reaction R00480 (HCW_02640), as in step 1 of module M00018.
2) 4-Phospho-L-aspartate => L-Aspartate 4-semialdehyde. Reaction R02291 (HCW_07595), as in step 2 of module M00018.
3) L-Aspartate 4-semialdehyde => (2S,4S)-4-Hydroxy-2,3,4,5-tetrahydrodipicolinate. L-Aspartate 4-semialdehyde + Pyruvate <=> (2S,4S)-4-Hydroxy-2,3,4,5-tetrahydrodipicolinate + H2O (R10147, EC 4.3.3.7). Catalysed by 4-hydroxy-tetrahydrodipicolinate synthase: HCW_03700.
4) (2S,4S)-4-Hydroxy-2,3,4,5-tetrahydrodipicolinate => 2,3,4,5-Tetrahydrodipicolinate. 2,3,4,5-Tetrahydrodipicolinate + NAD+ + H2O <=> (2S,4S)-4-Hydroxy-2,3,4,5-tetrahydrodipicolinate + NADH + H+ (R04198, EC 1.17.1.8). Catalysed by 4-hydroxy-tetrahydrodipicolinate reductase: HCW_05350. Alternatively: 2,3,4,5-Tetrahydrodipicolinate + NADP+ + H2O <=> (2S,4S)-4-Hydroxy-2,3,4,5-tetrahydrodipicolinate + NADPH + H+ (R04199, EC 1.17.1.8). Catalysed by 4-hydroxy-tetrahydrodipicolinate reductase: HCW_05350.
5) 2,3,4,5-Tetrahydrodipicolinate => N-Succinyl-2-L-amino-6-oxoheptanedioate. Succinyl-CoA + 2,3,4,5-Tetrahydrodipicolinate + H2O <=> CoA + N-Succinyl-2-L-amino-6-oxoheptanedioate (R04365, EC 2.3.1.117). Catalysed by 2,3,4,5-tetrahydropyridine-2,6-dicarboxylate N-succinyltransferase: HCW_05170.
6) N-Succinyl-2-L-amino-6-oxoheptanedioate => N-Succinyl-LL-2,6-diaminoheptanedioate. Reaction R04475. No gene is listed for this step.
7) N-Succinyl-LL-2,6-diaminoheptanedioate => LL-2,6-Diaminoheptanedioate. N-Succinyl-LL-2,6-diaminoheptanedioate + H2O <=> Succinate + LL-2,6-Diaminoheptanedioate (R02734, EC 3.5.1.18). Catalysed by succinyl-diaminopimelate desuccinylase: HCW_07100.
8) LL-2,6-Diaminoheptanedioate <=> meso-2,6-Diaminoheptanedioate (R02735, EC 5.1.1.7). Catalysed by diaminopimelate epimerase: dapF (HCW_06310).
9) meso-2,6-Diaminoheptanedioate => L-Lysine. meso-2,6-Diaminoheptanedioate <=> L-Lysine + CO2 (R00451, EC 4.1.1.20). Catalysed by diaminopimelate decarboxylase: HCW_05655.

Valine/isoleucine biosynthesis, pyruvate => valine / 2-oxobutanoate => isoleucine (module M00019, partly present):
1) Pyruvate => (S)-2-Acetolactate. Reaction R00226. No gene is listed for this step.
2) (S)-2-Acetolactate <=> 3-Hydroxy-3-methyl-2-oxobutanoic acid (R05071, EC 1.1.1.86). Catalysed by ketol-acid reductoisomerase: HCW_04535.
3) 3-Hydroxy-3-methyl-2-oxobutanoic acid => (R)-2,3-Dihydroxy-3-methylbutanoate. (R)-2,3-Dihydroxy-3-methylbutanoate + NADP+ <=> 3-Hydroxy-3-methyl-2-oxobutanoic acid + NADPH + H+ (R04440, EC 1.1.1.86). Catalysed by ketol-acid reductoisomerase: HCW_04535.
  Alternative to steps 2-3: (S)-2-Acetolactate => (R)-2,3-Dihydroxy-3-methylbutanoate. (R)-2,3-Dihydroxy-3-methylbutanoate + NADP+ <=> (S)-2-Acetolactate + NADPH + H+ (R04439, EC 1.1.1.86). Catalysed by ketol-acid reductoisomerase: HCW_04535.
4) (R)-2,3-Dihydroxy-3-methylbutanoate => 3-Methyl-2-oxobutanoic acid. Reaction R04441. No gene is listed for this step.
5) 3-Methyl-2-oxobutanoic acid <=> L-Valine. L-Valine + 2-Oxoglutarate <=> 3-Methyl-2-oxobutanoic acid + L-Glutamate (R01214, EC 2.6.1.42). Catalysed by branched-chain amino acid aminotransferase: HCW_01275.
6) New starting compound: 2-Oxobutanoate => (S)-2-Aceto-2-hydroxybutanoate. Reaction R08648. No gene is listed for this step.
7) (S)-2-Aceto-2-hydroxybutanoate <=> (R)-3-Hydroxy-3-methyl-2-oxopentanoate (R05069, EC 1.1.1.86). Catalysed by ketol-acid reductoisomerase: HCW_04535.
8) (R)-3-Hydroxy-3-methyl-2-oxopentanoate => (R)-2,3-Dihydroxy-3-methylpentanoate. (R)-2,3-Dihydroxy-3-methylpentanoate + NADP+ <=> (R)-3-Hydroxy-3-methyl-2-oxopentanoate + NADPH + H+ (R05068, EC 1.1.1.86). Catalysed by ketol-acid reductoisomerase: HCW_04535.
9) (R)-2,3-Dihydroxy-3-methylpentanoate => (S)-3-Methyl-2-oxopentanoic acid. Reaction R05070. No gene is listed for this step.
10) (S)-3-Methyl-2-oxopentanoic acid <=> L-Isoleucine. L-Isoleucine + 2-Oxoglutarate <=> (S)-3-Methyl-2-oxopentanoic acid + L-Glutamate (R02199, EC 2.6.1.42). Catalysed by branched-chain amino acid aminotransferase: HCW_01275.

Glycolysis, core module involving three-carbon compounds (module M00002, partly present):
1) Glycerone phosphate <=> D-Glyceraldehyde 3-phosphate. D-Glyceraldehyde 3-phosphate <=> Glycerone phosphate (R01015, EC 5.3.1.1). Catalysed by triosephosphate isomerase (TIM): tpiA (HCW_02990).
2) D-Glyceraldehyde 3-phosphate <=> 3-Phospho-D-glyceroyl phosphate. D-Glyceraldehyde 3-phosphate + Orthophosphate + NAD+ <=> 3-Phospho-D-glyceroyl phosphate + NADH + H+ (R01061, EC 1.2.1.12). Catalysed by glyceraldehyde 3-phosphate dehydrogenase (phosphorylating): HCW_00920, HCW_05795.
3) 3-Phospho-D-glyceroyl phosphate <=> 3-Phospho-D-glycerate. ATP + 3-Phospho-D-glycerate <=> ADP + 3-Phospho-D-glyceroyl phosphate (R01512, EC 2.7.2.3). Catalysed by phosphoglycerate kinase: pgk (HCW_00910).
4) 3-Phospho-D-glycerate <=> 2-Phospho-D-glycerate. 2-Phospho-D-glycerate <=> 3-Phospho-D-glycerate (R01518, EC 5.4.2.12). Catalysed by 2,3-bisphosphoglycerate-independent phosphoglycerate mutase: HCW_05265.
5) 2-Phospho-D-glycerate <=> Phosphoenolpyruvate. 2-Phospho-D-glycerate <=> Phosphoenolpyruvate + H2O (R00658, EC 4.2.1.11). Catalysed by enolase 1/2/3: eno (HCW_02940).
6) Phosphoenolpyruvate => Pyruvate. Reaction R00200. No gene is listed for this step.

Phenylalanine biosynthesis, chorismate => phenylpyruvate => phenylalanine (module M00024, partly present):
1) Chorismate <=> Prephenate (R01715, EC 5.4.99.5). Catalysed by chorismate mutase: HCW_05660.
2) Prephenate => Phenylpyruvate. Prephenate <=> Phenylpyruvate + H2O + CO2 (R01373, EC 4.2.1.51). Catalysed by prephenate dehydratase: HCW_01245.
3) Phenylpyruvate => L-Phenylalanine. L-Phenylalanine + 2-Oxoglutarate <=> Phenylpyruvate + L-Glutamate (R00694, EC 2.6.1.1). Catalysed by aspartate aminotransferase: HCW_05690.

Tyrosine biosynthesis, chorismate => HPP => tyrosine (module M00025, partly present):
1) Chorismate => Prephenate. Reaction R01715 (HCW_05660), as in step 1 of module M00024.
2) Prephenate => 3-(4-Hydroxyphenyl)pyruvate. Prephenate + NAD+ <=> 3-(4-Hydroxyphenyl)pyruvate + CO2 + NADH + H+ (R01728, EC 1.3.1.12). Catalysed by prephenate dehydrogenase: HCW_01115.
3) 3-(4-Hydroxyphenyl)pyruvate => L-Tyrosine. L-Tyrosine + 2-Oxoglutarate <=> 3-(4-Hydroxyphenyl)pyruvate + L-Glutamate (R00734, EC 2.6.1.1). Catalysed by aspartate aminotransferase: HCW_05690.

Serine biosynthesis, glycerate-3P => serine (module M00020, partly present):
1) 3-Phospho-D-glycerate <=> 3-Phosphonooxypyruvate. 3-Phospho-D-glycerate + NAD+ <=> 3-Phosphonooxypyruvate + NADH + H+ (R01513, EC 1.1.1.95). Catalysed by D-3-phosphoglycerate dehydrogenase / 2-oxoglutarate reductase: HCW_07905.
2) 3-Phosphonooxypyruvate <=> O-Phospho-L-serine. Reaction R04173. No gene is listed for this step.
3) O-Phospho-L-serine => L-Serine. O-Phospho-L-serine + H2O <=> L-Serine + Orthophosphate (R00582, EC 3.1.3.3). Catalysed by phosphoserine phosphatase: HCW_07645.

Further reactions:
  L-Methionine => S-Adenosyl-L-methionine. Orthophosphate + Diphosphate + S-Adenosyl-L-methionine <=> ATP + L-Methionine + H2O (R00177, EC 2.5.1.6). Catalysed by S-adenosylmethionine synthetase: HCW_03005.
  D-Fructose 1,6-bisphosphate <=> D-Glyceraldehyde 3-phosphate. D-Fructose 1,6-bisphosphate <=> Glycerone phosphate + D-Glyceraldehyde 3-phosphate (R01068, EC 4.1.2.13). Catalysed by fructose-bisphosphate aldolase, class II: HCW_06020.
  (S)-1-Pyrroline-5-carboxylate => L-Proline. L-Proline + NADP+ <=> (S)-1-Pyrroline-5-carboxylate + NADPH + H+ (R01251, EC 1.5.1.2). Catalysed by pyrroline-5-carboxylate reductase: HCW_03070.
  L-Arogenate => L-Phenylalanine. L-Arogenate <=> L-Phenylalanine + H2O + CO2 (R00691, EC 4.2.1.51). Catalysed by prephenate dehydratase: HCW_01245.
  D-Ribose 5-phosphate => 5-Phospho-alpha-D-ribose 1-diphosphate. ATP + D-Ribose 5-phosphate <=> AMP + 5-Phospho-alpha-D-ribose 1-diphosphate (R01049, EC 2.7.6.1). Catalysed by ribose-phosphate pyrophosphokinase: HCW_04770.
  N6-(L-1,3-Dicarboxypropyl)-L-lysine => L-Lysine. N6-(L-1,3-Dicarboxypropyl)-L-lysine + NAD+ + H2O <=> L-Lysine + 2-Oxoglutarate + NADH + H+ (R00715, EC 1.5.1.7). Catalysed by saccharopine dehydrogenase (NAD+, L-lysine forming): HCW_01395.
  L-Aspartate <=> Oxaloacetate. L-Aspartate + 2-Oxoglutarate <=> Oxaloacetate + L-Glutamate (R00355, EC 2.6.1.1). Catalysed by aspartate aminotransferase: HCW_05690.
  L-Glutamate => L-Glutamine. ATP + L-Glutamate + Ammonia <=> ADP + Orthophosphate + L-Glutamine (R00253, EC 6.3.1.2). Catalysed by glutamine synthetase: HCW_06785.
  Glycine <=> L-Serine. 5,10-Methylenetetrahydrofolate + Glycine + H2O <=> Tetrahydrofolate + L-Serine (R00945, EC 2.1.2.1). Catalysed by glycine hydroxymethyltransferase: HCW_03750.
  L-Serine => Pyruvate. L-Serine <=> Pyruvate + Ammonia (R00220, EC 4.3.1.17). Catalysed by L-serine dehydratase: HCW_02600.
  (S)-1-Pyrroline-5-carboxylate => L-Proline. L-Proline + NAD+ <=> (S)-1-Pyrroline-5-carboxylate + NADH + H+ (R01248, EC 1.5.1.2). Catalysed by pyrroline-5-carboxylate reductase: HCW_03070.
  O-Phospho-L-serine => L-Cysteine. O-Phospho-L-serine + Hydrogen sulfide <=> L-Cysteine + Orthophosphate (R07274, EC 2.5.1.47). Catalysed by cysteine synthase: HCW_02525.
  L-Leucine <=> 4-Methyl-2-oxopentanoate. L-Leucine + 2-Oxoglutarate <=> 4-Methyl-2-oxopentanoate + L-Glutamate (R01090, EC 2.6.1.42). Catalysed by branched-chain amino acid aminotransferase: HCW_01275.

Modules complete in this genome:
  Cysteine biosynthesis, serine => cysteine (M00021)
  Shikimate pathway, phosphoenolpyruvate + erythrose-4P => chorismate (M00022)
  Tryptophan biosynthesis, chorismate => tryptophan (M00023)
  Citrate cycle, first carbon oxidation, oxaloacetate => 2-oxoglutarate (M00010)
  PRPP biosynthesis, ribose-5P => PRPP (M00005)
  Pentose phosphate pathway, non-oxidative phase, fructose-6P => ribose-5P (M00007)
  Threonine biosynthesis, aspartate => homoserine => threonine (M00018)
